# Microbial metabolism in diverse environments - Candidatus Blochmanniella camponoti
KEGG pathway bhb01120
Organism: Candidatus Blochmanniella camponoti (Prokaryotes > Bacteria > Enterobacteria > Blochmanniella)
The steps and any description are KEGG's general ones. This genome's genes are matched to them by orthology.
Class: Pathway map

## Pentose phosphate pathway, oxidative phase, glucose-6P => ribulose-5P (module M00006, complete in this genome)
Step 1: beta-D-Glucose 6-phosphate <=> D-Glucono-1,5-lactone 6-phosphate. beta-D-Glucose 6-phosphate + NADP+ <=> D-Glucono-1,5-lactone 6-phosphate + NADPH + H+ (R02736, EC 1.1.1.363, 1.1.1.49). Catalysed by glucose-6-phosphate 1-dehydrogenase: zwf (M9394_00595). Alternatively: beta-D-Glucose 6-phosphate + NAD+ <=> D-Glucono-1,5-lactone 6-phosphate + NADH + H+ (R10907, EC 1.1.1.363). Catalysed by glucose-6-phosphate 1-dehydrogenase: zwf.
Step 2: D-Glucono-1,5-lactone 6-phosphate <=> 6-Phospho-D-gluconate. D-Glucono-1,5-lactone 6-phosphate + H2O <=> 6-Phospho-D-gluconate (R02035, EC 3.1.1.31). Catalysed by 6-phosphogluconolactonase: pgl (M9394_00025).
Step 3: 6-Phospho-D-gluconate <=> D-Ribulose 5-phosphate. 6-Phospho-D-gluconate + NADP+ <=> D-Ribulose 5-phosphate + CO2 + NADPH + H+ (R01528, EC 1.1.1.44). Catalysed by 6-phosphogluconate dehydrogenase: gndA (M9394_00700). Alternatively: 6-Phospho-D-gluconate + NAD+ <=> D-Ribulose 5-phosphate + CO2 + NADH + H+ (R10221, EC 1.1.1.343). Catalysed by 6-phosphogluconate dehydrogenase: gndA.

## Assimilatory sulfate reduction, sulfate => H2S (module M00176, complete in this genome)
Step 1: Sulfate <=> Adenylyl sulfate. ATP + Sulfate <=> Diphosphate + Adenylyl sulfate (R00529, EC 2.7.7.4). Catalysed by sulfate adenylyltransferase subunit 1: cysN (M9394_02425); sulfate adenylyltransferase subunit 2: cysD (M9394_02420).
Step 2: Adenylyl sulfate <=> 3'-Phosphoadenylyl sulfate. ATP + Adenylyl sulfate <=> ADP + 3'-Phosphoadenylyl sulfate (R00509, EC 2.7.1.25). Catalysed by adenylylsulfate kinase: cysC (M9394_02430).
Step 3: 3'-Phosphoadenylyl sulfate <=> Sulfite. Reaction R02021. No gene is listed for this step.
Step 4: Sulfite <=> Hydrogen sulfide. Hydrogen sulfide + 3 NADP+ + 3 H2O <=> Sulfite + 3 NADPH + 3 H+ (R00858, EC 1.8.1.2). Catalysed by sulfite reductase (NADPH) flavoprotein alpha-component: cysJ (M9394_02400); sulfite reductase (NADPH) hemoprotein beta-component: cysI (M9394_02405).

## Pentose phosphate pathway (Pentose phosphate cycle) (module M00004, partly present)
Step 1: beta-D-Glucose 6-phosphate <=> D-Glucono-1,5-lactone 6-phosphate. Reaction R02736 (zwf), as in step 1 of module M00006. Alternatively: Reaction R10907 (zwf), as in step 1 of module M00006.
Step 2: D-Glucono-1,5-lactone 6-phosphate <=> 6-Phospho-D-gluconate. Reaction R02035 (pgl), as in step 2 of module M00006.
Step 3: 6-Phospho-D-gluconate <=> D-Ribulose 5-phosphate. Reaction R01528 (gndA), as in step 3 of module M00006. Alternatively: Reaction R10221 (gndA), as in step 3 of module M00006.
Step 4: D-Ribulose 5-phosphate <=> D-Xylulose 5-phosphate (R01529, EC 5.1.3.1). Catalysed by ribulose-phosphate 3-epimerase: rpe (M9394_01235).
Step 5: From the product of step 3: D-Ribulose 5-phosphate <=> D-Ribose 5-phosphate. D-Ribose 5-phosphate <=> D-Ribulose 5-phosphate (R01056, EC 5.3.1.6). Catalysed by ribose 5-phosphate isomerase A: rpiA (M9394_02895).
Step 6: D-Ribose 5-phosphate + D-Xylulose 5-phosphate <=> Sedoheptulose 7-phosphate + D-Glyceraldehyde 3-phosphate. Sedoheptulose 7-phosphate + D-Glyceraldehyde 3-phosphate <=> D-Ribose 5-phosphate + D-Xylulose 5-phosphate (R01641, EC 2.2.1.1). Catalysed by transketolase: tkt (M9394_00945).
Step 7: Sedoheptulose 7-phosphate + D-Glyceraldehyde 3-phosphate <=> D-Erythrose 4-phosphate + D-Fructose 6-phosphate. Reaction R08575. No gene is listed for this step.
Step 8: D-Erythrose 4-phosphate + D-Xylulose 5-phosphate <=> D-Fructose 6-phosphate + D-Glyceraldehyde 3-phosphate. D-Fructose 6-phosphate + D-Glyceraldehyde 3-phosphate <=> D-Erythrose 4-phosphate + D-Xylulose 5-phosphate (R01067, EC 2.2.1.1). Catalysed by transketolase: tkt.
Step 9: D-Fructose 6-phosphate <=> alpha-D-Glucose 6-phosphate. alpha-D-Glucose 6-phosphate <=> D-Fructose 6-phosphate (R13199, EC 5.3.1.9). Catalysed by glucose-6-phosphate isomerase: pgi (M9394_01575).
Step 10: alpha-D-Glucose 6-phosphate <=> beta-D-Glucose 6-phosphate (R02739, EC 5.3.1.9). Catalysed by glucose-6-phosphate isomerase: pgi.

## Reductive pentose phosphate cycle (Calvin cycle) (module M00165, partly present)
Step 1: CO2 + D-Ribulose 1,5-bisphosphate <=> 3-Phospho-D-glycerate. Reaction R00024. No gene is listed for this step.
Step 2: 3-Phospho-D-glycerate <=> 3-Phospho-D-glyceroyl phosphate. ATP + 3-Phospho-D-glycerate <=> ADP + 3-Phospho-D-glyceroyl phosphate (R01512, EC 2.7.2.3). Catalysed by phosphoglycerate kinase: M9394_02885.
Step 3: 3-Phospho-D-glyceroyl phosphate <=> D-Glyceraldehyde 3-phosphate. D-Glyceraldehyde 3-phosphate + Orthophosphate + NAD+ <=> 3-Phospho-D-glyceroyl phosphate + NADH + H+ (R01061, EC 1.2.1.12). Catalysed by glyceraldehyde 3-phosphate dehydrogenase (phosphorylating): gap (M9394_00530).
Step 4: D-Glyceraldehyde 3-phosphate <=> Glycerone phosphate (R01015, EC 5.3.1.1). Catalysed by triosephosphate isomerase (TIM): tpiA (M9394_01410).
Step 5: D-Glyceraldehyde 3-phosphate + Glycerone phosphate <=> D-Fructose 1,6-bisphosphate. D-Fructose 1,6-bisphosphate <=> Glycerone phosphate + D-Glyceraldehyde 3-phosphate (R01068, EC 4.1.2.13). Catalysed by fructose-bisphosphate aldolase, class II: fbaA (M9394_02890).
Step 6: D-Fructose 1,6-bisphosphate <=> D-Fructose 6-phosphate. Reaction R00762. No gene is listed for this step.
Step 7: D-Fructose 6-phosphate + D-Glyceraldehyde 3-phosphate <=> D-Erythrose 4-phosphate + D-Xylulose 5-phosphate. Reaction R01067 (tkt), as in step 8 of module M00004.
Step 8: D-Erythrose 4-phosphate + Glycerone phosphate <=> Sedoheptulose 1,7-bisphosphate. Sedoheptulose 1,7-bisphosphate <=> Glycerone phosphate + D-Erythrose 4-phosphate (R01829, EC 4.1.2.13). Catalysed by fructose-bisphosphate aldolase, class II: fbaA.
Step 9: From the product of step 7: D-Erythrose 4-phosphate + D-Fructose 6-phosphate <=> Sedoheptulose 7-phosphate + D-Glyceraldehyde 3-phosphate. Reaction R08575. No gene is listed for this step.
Step 10: From the product of step 8: Sedoheptulose 1,7-bisphosphate <=> Sedoheptulose 7-phosphate. Reaction R01845. No gene is listed for this step.
Step 11: Sedoheptulose 7-phosphate + D-Glyceraldehyde 3-phosphate <=> D-Ribose 5-phosphate + D-Xylulose 5-phosphate. Reaction R01641 (tkt), as in step 6 of module M00004.
Step 12: D-Ribose 5-phosphate <=> D-Ribulose 5-phosphate. Reaction R01056 (rpiA), as in step 5 of module M00004.
Step 13: From the product of step 11: D-Xylulose 5-phosphate <=> D-Ribulose 5-phosphate. Reaction R01529 (rpe), as in step 4 of module M00004.
Step 14: D-Ribulose 5-phosphate <=> D-Ribulose 1,5-bisphosphate. Reaction R01523. No gene is listed for this step.

## Further reactions
- Acetyl-CoA <=> Malonyl-CoA. ATP + Acetyl-CoA + HCO3- <=> ADP + Orthophosphate + Malonyl-CoA (R00742, EC 6.4.1.2). Catalysed by acetyl-CoA carboxylase, biotin carboxylase subunit: accC (M9394_03075); acetyl-CoA carboxylase carboxyl transferase subunit alpha: accA (M9394_03055); acetyl-CoA carboxylase carboxyl transferase subunit beta: accD (M9394_00830); acetyl-CoA carboxylase biotin carboxyl carrier protein: accB (M9394_03080).
- Succinate <=> Fumarate. Quinone + Succinate <=> Hydroquinone + Fumarate (R02164, EC 1.3.5.1). Catalysed by succinate dehydrogenase flavoprotein subunit: sdhA (M9394_03275); succinate dehydrogenase cytochrome b subunit: sdhC (M9394_03265); succinate dehydrogenase membrane anchor subunit: sdhD (M9394_03270).
- Fumarate <=> (S)-Malate. (S)-Malate <=> Fumarate + H2O (R01082, EC 4.2.1.2). Catalysed by fumarate hydratase, class II: fumC (M9394_00190).
- Succinate <=> Succinyl-CoA. ATP + Succinate + CoA <=> ADP + Orthophosphate + Succinyl-CoA (R00405, EC 6.2.1.5). Catalysed by succinyl-CoA synthetase alpha subunit: sucD (M9394_03300); succinyl-CoA synthetase beta subunit: sucC (M9394_03295).
- 2-Phospho-D-glycerate <=> Phosphoenolpyruvate. 2-Phospho-D-glycerate <=> Phosphoenolpyruvate + H2O (R00658, EC 4.2.1.11). Catalysed by enolase 1/2/3: eno (M9394_02395).
- 10-Formyltetrahydrofolate <=> 5,10-Methenyltetrahydrofolate. 5,10-Methenyltetrahydrofolate + H2O <=> 10-Formyltetrahydrofolate + H+ (R01655, EC 3.5.4.9). Catalysed by methylenetetrahydrofolate dehydrogenase (NADP+) / methenyltetrahydrofolate cyclohydrolase: folD (M9394_03150).
- 5,10-Methenyltetrahydrofolate <=> 5,10-Methylenetetrahydrofolate. 5,10-Methylenetetrahydrofolate + NADP+ <=> 5,10-Methenyltetrahydrofolate + NADPH (R01220, EC 1.5.1.5). Catalysed by methylenetetrahydrofolate dehydrogenase (NADP+) / methenyltetrahydrofolate cyclohydrolase: folD.
- 5,10-Methylenetetrahydrofolate <=> 5-Methyltetrahydrofolate. 5-Methyltetrahydrofolate + NAD+ <=> 5,10-Methylenetetrahydrofolate + NADH + H+ (R07168, EC 1.5.1.54). Catalysed by methylenetetrahydrofolate reductase (NADH): metF (M9394_01390).
- L-Aspartate <=> 4-Phospho-L-aspartate. ATP + L-Aspartate <=> ADP + 4-Phospho-L-aspartate (R00480, EC 2.7.2.4). Catalysed by bifunctional aspartokinase / homoserine dehydrogenase 1: thrA (M9394_02160).
- 4-Phospho-L-aspartate <=> L-Aspartate 4-semialdehyde. L-Aspartate 4-semialdehyde + Orthophosphate + NADP+ <=> 4-Phospho-L-aspartate + NADPH + H+ (R02291, EC 1.2.1.11). Catalysed by aspartate-semialdehyde dehydrogenase: asd (M9394_01255).
- D-Fructose 6-phosphate <=> D-Fructose 1,6-bisphosphate. ATP + D-Fructose 6-phosphate <=> ADP + D-Fructose 1,6-bisphosphate (R00756, EC 2.7.1.11). Catalysed by 6-phosphofructokinase 1: pfkA (M9394_01415).
- (S)-Malate <=> Oxaloacetate. (S)-Malate + Quinone <=> Oxaloacetate + Hydroquinone (R00361, EC 1.1.5.4). Catalysed by malate dehydrogenase (quinone): mqo (M9394_01025).
- Pyruvate <=> Phosphoenolpyruvate. ATP + Pyruvate <=> ADP + Phosphoenolpyruvate (R00200, EC 2.7.1.40). Catalysed by pyruvate kinase: pyk (M9394_00600).
- Pyruvate <=> Acetyl-CoA. Pyruvate + CoA + NAD+ <=> Acetyl-CoA + CO2 + NADH + H+ (R00209, EC 1.2.1.104). Catalysed by pyruvate dehydrogenase E1 component: aceE (M9394_02375); dihydrolipoyl dehydrogenase: lpdA (M9394_02365); pyruvate dehydrogenase E2 component (dihydrolipoyllysine-residue acetyltransferase): aceF (M9394_02370).
- 2-Oxoglutarate <=> Succinyl-CoA. 2-Oxoglutarate + CoA + NAD+ <=> Succinyl-CoA + CO2 + NADH + H+ (R08549, EC 1.2.1.105). Catalysed by 2-oxoglutarate dehydrogenase E1 component: M9394_03285; dihydrolipoyl dehydrogenase: lpdA; 2-oxoglutarate dehydrogenase E2 component (dihydrolipoamide succinyltransferase): odhB (M9394_03290).
- L-Glutamate <=> L-Glutamyl-tRNA(Glu). tRNA(Glu) + L-Glutamate + ATP <=> L-Glutamyl-tRNA(Glu) + Diphosphate + AMP (R05578, EC 6.1.1.17). Catalysed by glutamyl-tRNA synthetase: gltX (M9394_00880).
- Porphobilinogen <=> Hydroxymethylbilane. 4 Porphobilinogen + H2O <=> Hydroxymethylbilane + 4 Ammonia (R00084, EC 2.5.1.61). Catalysed by hydroxymethylbilane synthase: hemC (M9394_01300).
- Hydroxymethylbilane <=> Uroporphyrinogen III. Hydroxymethylbilane <=> Uroporphyrinogen III + H2O (R03165, EC 4.2.1.75). Catalysed by uroporphyrinogen-III synthase: hemD (M9394_01305).
- Uroporphyrinogen III <=> Precorrin 2. 2 S-Adenosyl-L-methionine + Uroporphyrinogen III <=> 2 S-Adenosyl-L-homocysteine + Precorrin 2 (R03194, EC 2.1.1.107). Catalysed by uroporphyrin-III C-methyltransferase / precorrin-2 dehydrogenase / sirohydrochlorin ferrochelatase: cysG (M9394_02415).
- Precorrin 2 <=> Sirohydrochlorin. Precorrin 2 + NAD+ <=> Sirohydrochlorin + NADH + H+ (R03947, EC 1.3.1.76). Catalysed by uroporphyrin-III C-methyltransferase / precorrin-2 dehydrogenase / sirohydrochlorin ferrochelatase: cysG.
- L-Serine <=> O-Acetyl-L-serine. L-Serine + Acetyl-CoA <=> O-Acetyl-L-serine + CoA (R00586, EC 2.3.1.30). Catalysed by serine O-acetyltransferase: cysE (M9394_01420).
- Hydrogen sulfide + O-Acetyl-L-serine <=> Acetate + L-Cysteine. O-Acetyl-L-serine + Hydrogen sulfide <=> L-Cysteine + Acetate (R00897, EC 2.5.1.47). Catalysed by cysteine synthase: cysK (M9394_00900).
- 2-Phospho-D-glycerate <=> 3-Phospho-D-glycerate (R01518, EC 5.4.2.11). Catalysed by 2,3-bisphosphoglycerate-dependent phosphoglycerate mutase: gpmA (M9394_00030).
- alpha-D-Glucose 6-phosphate <=> beta-D-Fructose 6-phosphate (R02740, EC 5.3.1.9). Catalysed by glucose-6-phosphate isomerase: pgi.
- 4-Hydroxybenzoate <=> Phenol. 4-Hydroxybenzoate <=> Phenol + CO2 (R01238, EC 4.1.1.61). Catalysed by flavin prenyltransferase: M9394_00200.
- L-Aspartate 4-semialdehyde <=> (2S,4S)-4-Hydroxy-2,3,4,5-tetrahydrodipicolinate. L-Aspartate 4-semialdehyde + Pyruvate <=> (2S,4S)-4-Hydroxy-2,3,4,5-tetrahydrodipicolinate + H2O (R10147, EC 4.3.3.7). Catalysed by 4-hydroxy-tetrahydrodipicolinate synthase: dapA (M9394_00960).
- Urea <=> HCO3- + Ammonia. Urea + 2 H2O <=> HCO3- + 2 Ammonia (R13420, EC 3.5.1.5). Catalysed by urease subunit alpha: ureC (M9394_00990).
- Ammonia <=> L-Glutamine. ATP + L-Glutamate + Ammonia <=> ADP + Orthophosphate + L-Glutamine (R00253, EC 6.3.1.2). Catalysed by glutamine synthetase: glnA (M9394_01510).
- 3'-Phosphoadenylyl sulfate <=> Adenylyl sulfate. 3'-Phosphoadenylyl sulfate + H2O <=> Adenylyl sulfate + Orthophosphate (R00508, EC 3.1.3.7). Catalysed by 3'(2'), 5'-bisphosphate nucleotidase: cysQ (M9394_02035).
- O-Succinyl-L-homoserine + Hydrogen sulfide <=> L-Homocysteine + Succinate (R01288, EC 2.5.1.48). Catalysed by cystathionine gamma-synthase: metB (M9394_01395).
- D-Fructose 1-phosphate <=> Glycerone phosphate. D-Fructose 1-phosphate <=> Glycerone phosphate + D-Glyceraldehyde (R02568, EC 4.1.2.13). Catalysed by fructose-bisphosphate aldolase, class II: fbaA.
- D-Glucose 1-phosphate <=> alpha-D-Glucose 6-phosphate (R00959, EC 5.4.2.2). Catalysed by phosphoglucomutase: M9394_03260.
- Pyridoxamine <=> Pyridoxal. Pyridoxamine + H2O + Oxygen <=> Pyridoxal + Ammonia + Hydrogen peroxide (R01710, EC 1.4.3.5). Catalysed by pyridoxamine 5'-phosphate oxidase: pdxH (M9394_00175).
- Pyridoxine <=> Pyridoxal. Pyridoxine + Oxygen <=> Pyridoxal + Hydrogen peroxide (R01711, EC 1.4.3.5). Catalysed by pyridoxamine 5'-phosphate oxidase: pdxH.
- L-Homoserine <=> O-Phospho-L-homoserine. ATP + L-Homoserine <=> ADP + O-Phospho-L-homoserine (R01771, EC 2.7.1.39). Catalysed by homoserine kinase: thrB (M9394_02165).
- O-Phospho-L-homoserine <=> L-Threonine. O-Phospho-L-homoserine + H2O <=> L-Threonine + Orthophosphate (R01466, EC 4.2.3.1). Catalysed by threonine synthase: thrC (M9394_02170).
- L-Homoserine <=> L-Aspartate 4-semialdehyde. L-Homoserine + NAD+ <=> L-Aspartate 4-semialdehyde + NADH + H+ (R01773, EC 1.1.1.3). Catalysed by bifunctional aspartokinase / homoserine dehydrogenase 1: thrA.
- L-Homoserine <=> L-Aspartate 4-semialdehyde. L-Homoserine + NADP+ <=> L-Aspartate 4-semialdehyde + NADPH + H+ (R01775, EC 1.1.1.3). Catalysed by bifunctional aspartokinase / homoserine dehydrogenase 1: thrA.
- L-Homoserine <=> O-Succinyl-L-homoserine. Succinyl-CoA + L-Homoserine <=> CoA + O-Succinyl-L-homoserine (R01777, EC 2.3.1.46). Catalysed by homoserine O-succinyltransferase/O-acetyltransferase: metA (M9394_01580).
- N-Succinyl-LL-2,6-diaminoheptanedioate <=> LL-2,6-Diaminoheptanedioate. N-Succinyl-LL-2,6-diaminoheptanedioate + H2O <=> Succinate + LL-2,6-Diaminoheptanedioate (R02734, EC 3.5.1.18). Catalysed by succinyl-diaminopimelate desuccinylase: dapE (M9394_00950).
- LL-2,6-Diaminoheptanedioate <=> meso-2,6-Diaminoheptanedioate (R02735, EC 5.1.1.7). Catalysed by diaminopimelate epimerase: dapF (M9394_01295).
- meso-2,6-Diaminoheptanedioate <=> L-Lysine. meso-2,6-Diaminoheptanedioate <=> L-Lysine + CO2 (R00451, EC 4.1.1.20). Catalysed by diaminopimelate decarboxylase: lysA (M9394_02935).
- O-Phospho-L-serine <=> 3-Phosphonooxypyruvate. O-Phospho-L-serine + 2-Oxoglutarate <=> 3-Phosphonooxypyruvate + L-Glutamate (R04173, EC 2.6.1.52). Catalysed by phosphoserine aminotransferase: serC (M9394_00240).
- 2,3,4,5-Tetrahydrodipicolinate <=> (2S,4S)-4-Hydroxy-2,3,4,5-tetrahydrodipicolinate. 2,3,4,5-Tetrahydrodipicolinate + NAD+ + H2O <=> (2S,4S)-4-Hydroxy-2,3,4,5-tetrahydrodipicolinate + NADH + H+ (R04198, EC 1.17.1.8). Catalysed by 4-hydroxy-tetrahydrodipicolinate reductase: dapB (M9394_02210).
- 2,3,4,5-Tetrahydrodipicolinate <=> (2S,4S)-4-Hydroxy-2,3,4,5-tetrahydrodipicolinate. 2,3,4,5-Tetrahydrodipicolinate + NADP+ + H2O <=> (2S,4S)-4-Hydroxy-2,3,4,5-tetrahydrodipicolinate + NADPH + H+ (R04199, EC 1.17.1.8). Catalysed by 4-hydroxy-tetrahydrodipicolinate reductase: dapB.
- 2,3,4,5-Tetrahydrodipicolinate <=> N-Succinyl-2-L-amino-6-oxoheptanedioate. Succinyl-CoA + 2,3,4,5-Tetrahydrodipicolinate + H2O <=> CoA + N-Succinyl-2-L-amino-6-oxoheptanedioate (R04365, EC 2.3.1.117). Catalysed by 2,3,4,5-tetrahydropyridine-2,6-dicarboxylate N-succinyltransferase: dapD (M9394_02965).

## Modules complete in this genome
- Pentose phosphate pathway, oxidative phase, glucose-6P => ribulose-5P (M00006)
- Assimilatory sulfate reduction, sulfate => H2S (M00176)
